JX_bin_15_pep (JianfengLiu1/Biohydrogen_GEMs_iMeta): Alanine and Aspartate Metabolism
Organism: an organism or community that the file does not name
6 reactions and 8 genes.
The model file names no subsystems; reactions are grouped by the subsystem or pathway that their identifiers have in BiGG, VMH, KEGG or MetaCyc, so a group may be only a fragment of its pathway.

1. Alanine racemase (ALAR), EC 5.1.1.1
   L-Alanine <-> D-Alanine  (cytosol)
   Genes: JX_bin_15_GM000533 or JX_bin_15_GM001212

2. L-alanine transaminase (ALATA_L), EC 2.6.1.2
   2-Oxoglutarate + L-Alanine <-> L-Glutamate + Pyruvate  (cytosol)
   Genes: JX_bin_15_GM001311

3. Aspartate transaminase (ASPTA), EC 2.6.1.1
   2-Oxoglutarate + L-Aspartate <-> L-Glutamate + Oxaloacetate  (cytosol)
   Genes: JX_bin_15_GM000177 or JX_bin_15_GM001099 or JX_bin_15_GM001311

4. L-asparaginase (ASNN), EC 3.5.1.1, 3.5.1.38, 3.5.5.4
   L-Asparagine + H2O -> L-Aspartate + Ammonium  (cytosol)
   Genes: JX_bin_15_GM000264

5. Asparagine synthase (glutamine-hydrolysing) (ASNS1), EC 6.3.5.4
   L-Aspartate + ATP + L-Glutamine + H2O -> AMP + L-Asparagine + L-Glutamate + H+ + Diphosphate  (cytosol)
   Genes: JX_bin_15_GM000264 or JX_bin_15_GM001181

6. Asparagine synthetase (ASNS2), EC 6.3.1.1, 6.3.5.4
   L-Aspartate + ATP + Ammonium -> AMP + L-Asparagine + H+ + Diphosphate  (cytosol)
   Genes: JX_bin_15_GM001239

Genes: JX_bin_15_GM000533, JX_bin_15_GM001212, JX_bin_15_GM001311, JX_bin_15_GM000264, JX_bin_15_GM001181, JX_bin_15_GM001239, JX_bin_15_GM000177, JX_bin_15_GM001099